Exopolysaccharide biosynthesis - Bordetella parapertussis Bpp5
KEGG pathway bpar00543
Organism: Bordetella parapertussis Bpp5 (Prokaryotes > Bacteria > Betaproteobacteria > Bordetella)
Derived from the reference map by orthology, which does not show that the pathway is active here.
Only part of this genome's gene assignments is listed here.
Class: Metabolism > Glycan biosynthesis and metabolism

Genes
* srpH (BN117_1505): serine O-acetyltransferase [K00640; EC 2.3.1.30]
* hmsR (BN117_1470): poly-beta-1,6-N-acetyl-D-glucosamine synthase [K11936; EC 2.4.1.-]
